Lactobacillus plantarum strain RI-506 (Tjmoutinho/Lactobacillus): Lysine biosynthesis
Organism: Lactiplantibacillus plantarum
7 reactions and 4 genes.
The model file names no subsystems; reactions are grouped by the subsystem or pathway that their identifiers have in BiGG, VMH, KEGG or MetaCyc, so a group may be only a fragment of its pathway.

- H2O + N-acetyl-LL-2,6-diaminopimelate <-> Acetate + LL-2,6-Diaminopimelate in the cytosol. N6-Acetyl-LL-2,6-diaminoheptanedioate amidohydrolase (EC 3.5.1.47), encoded by 1590_._370_._peg_._2924.
- LL-2,6-Diaminopimelate <-> meso-2,6-Diaminopimelate in the cytosol. LL-2,6-Diaminoheptanedioate 2-epimerase (EC 5.1.1.7), encoded by 1590_._370_._peg_._1386.
- H+ + meso-2,6-Diaminopimelate <-> CO2 + L-Lysine in the cytosol. meso-2,6-diaminoheptanedioate carboxy-lyase (L-lysine-forming) (EC 4.1.1.20), encoded by 1590_._370_._peg_._729.
- ATP + meso-2,6-Diaminopimelate + UDP-N-acetylmuramoyl-L-alanyl-D-glutamate -> ADP + Phosphate + H+ + UDP-N-acetylmuramoyl-L-alanyl-D-gamma-glutamyl-meso-2-6-diaminopimelate in the cytosol. UDP-N-acetylmuramoyl-L-alanyl-D-glutamate:(L)-meso-2,6-diaminoheptanedioate gamma-ligase (ADP-forming) (EC 6.3.2.13), no gene assigned.
- ATP + Ala-Ala + UDP-N-acetylmuramoyl-L-alanyl-D-gamma-glutamyl-meso-2-6-diaminopimelate -> ADP + Phosphate + H+ + UDP-N-acetylmuramoyl-L-alanyl-D-glutamyl-6-carboxy-L-lysyl-D-alanyl- D-alanine in the cytosol. UDP-N-acetylmuramoyl-L-alanyl-D-glutamyl-meso-2,6-diaminoheptanedioate:D-alanyl-D-alanine ligase(ADP-forming) (EC 6.3.2.10, 6.3.2.15), no gene assigned.
- L-2-Amino-6-oxopimelate -> H2O + H+ + tetrahydrodipicolinate in the cytosol. rxn03012 (EC 3.5.99.-), no gene assigned.
- H2O + Acetyl-CoA + tetrahydrodipicolinate <-> CoA + L-2-Acetamido-6-oxopimelate in the cytosol. Acetyl-CoA:L-2,3,4,5-tetrahydrodipicolinate N2-acetyltransferase (EC 2.3.1.89), encoded by 1590_._370_._peg_._2923.

Genes: 1590_._370_._peg_._2923, 1590_._370_._peg_._1386, 1590_._370_._peg_._2924, 1590_._370_._peg_._729